phaeogem Ectocarpus sp6 SP: L-selenocysteine biosynthesis II (archaea and eukaryotes)
Organism: Ectocarpus
4 reactions and 13 genes.

- H2O + selenide + ATP -> selenophosphate + phosphate + AMP in the cytosol. ATP:selenide, water phosphotransferase, encoded by (Ecto_sp6_S_contig4_11355_1) or (Ecto_sp6_S_contig4_11561_1).
- an O-phospho-L-seryl-[tRNASec] + selenophosphate + H2O -> an L-selenocysteinyl-[tRNAsec] + 2 phosphate in the cytosol. MMPSepSecS, encoded by Ecto_sp6_S_contig45_12482_1.
- a tRNAsec + ATP + L-serine -> an L-seryl-[tRNAsec] + diphosphate + AMP in the cytosol. RXN0-2161, encoded by (Ecto_sp6_S_contig167_4731_1) or (Ecto_sp6_S_contig85_17670_1 and Ecto_sp6_S_contig85_17671_1) or (Ecto_sp6_S_contig95_18602_1) or (Ecto_sp6_S_contig4_11405_1) or (Ecto_sp6_S_contig85_17670_1) or (Ecto_sp6_S_contig31_9565_1) or (Ecto_sp6_S_contig63_15184_1) or (Ecto_sp6_S_contig85_17671_1) or (Ecto_sp6_S_contig113_1611_1).
- an L-seryl-[tRNAsec] + ATP <-> an O-phospho-L-seryl-[tRNASec] + ADP + H+ in the cytosol. ATP:L-seryl-tRNASec O-phosphotransferase, encoded by (Ecto_sp6_S_contig38_10958_1) or (Ecto_sp6_S_contig11_1203_1).